One subsystem of AGORA2 Agrobacterium tumefaciens CCNWGS0286, a genome-scale metabolic model of Agrobacterium tumefaciens CCNWGS0286, version 2.01: 183 reactions and 29 genes (part 1 of 2).

reaction | equation | compartment | EC | gene rule | PMID
14-methyl-hexa-decanoyl-ACP[acyl-carrier-protein] transferase | 14-methyl-hexa-decanoyl-ACP + Coenzyme A ⇌ acyl carrier protein + fa12coa,Anteiso-C17:0 CoA Anteisoheptadecanoyl-CoA | cytosol | 2.3.1.180 | ATCR1_RS00285 | -
2-methylbutanoyl-CoA[acyl-carrier-protein] transferase | 2-methylbutanoyl-CoA(4-) + acyl carrier protein ⇌ 2-methylbutanoyl-ACP,2-methylbutyryl-ACP + Coenzyme A | cytosol | 2.3.1.180 | ATCR1_RS00285 | -
12-methyl-tetra-decanoyl-ACP[acyl-carrier-protein] transferase | 12-methyl-tetra-decanoyl-ACP + Coenzyme A ⇌ acyl carrier protein + fa4coa,Anteiso-C15:0 CoA Anteisopentadecanoyl-CoA | cytosol | 2.3.1.180 | ATCR1_RS00285 | -
2-methylpropionyl-CoA[acyl-carrier-protein] transferase | acyl carrier protein + isobutyryl-CoA(4-) ⇌ 2-methylpropionyl-ACP,isobutyryl-ACP + Coenzyme A | cytosol | 2.3.1.180 | ATCR1_RS00285 | -
14-methyl-pentadecanoyl-ACP[acyl-carrier-protein] transferase | 14-methyl-pentadecanoyl-ACP + Coenzyme A ⇌ acyl carrier protein + fa6coa,Iso-C16:0 CoA Isohexadecanoyl-CoA | cytosol | 2.3.1.180 | ATCR1_RS00285 | -
15-methyl-hexa-decanoyl-ACP[acyl-carrier-protein] transferase | 15-methyl-hexa-decanoyl-ACP + Coenzyme A ⇌ acyl carrier protein + fa11coa, Iso-C17:0 CoA Isoheptadecanoyl-CoA | cytosol | 2.3.1.180 | ATCR1_RS00285 | -
13-methyl-tetra-decanoyl-ACP[acyl-carrier-protein] transferase | 13-methyl-tetra-decanoyl-ACP + Coenzyme A ⇌ acyl carrier protein + fa3coa,Iso-C15:0 CoA Isopentadecanoyl-CoA | cytosol | 2.3.1.180 | ATCR1_RS00285 | -
12-methyl-tridecanoyl-ACP[acyl-carrier-protein] transferase | 12-methyl-tridecanoyl-ACP + Coenzyme A ⇌ acyl carrier protein + fa1coa,Iso-C14:0 CoA Isotetradecanoyl-CoA | cytosol | 2.3.1.180 | ATCR1_RS00285 | -
3-methylbutanoyl-CoA[acyl-carrier-protein] transferase | acyl carrier protein + Isovaleryl-CoA ⇌ 3-methylbutanoyl-ACP,isovaleryl-ACP + Coenzyme A | cytosol | 2.3.1.180 | ATCR1_RS00285 | -
hexadecanoyl-ACP[acyl-carrier-protein] transferase | Coenzyme A + Palmitoyl-ACP (n-C16:0ACP) ⇌ acyl carrier protein + Palmitoyl-CoA (n-C16:0CoA) | cytosol | 2.3.1.180 | ATCR1_RS00285 | -
stearyl-ACP[acyl-carrier-protein] transferase | Coenzyme A + Octadecanoyl-ACP (n-C18:0ACP) ⇌ acyl carrier protein + Stearoyl-CoA (n-C18:0CoA) | cytosol | 2.3.1.180 | ATCR1_RS00285 | -
tetradecanoyl-ACP[acyl-carrier-protein] transferase | Coenzyme A + Myristoyl-ACP (n-C14:0ACP) ⇌ acyl carrier protein + Tetradecanoyl-CoA (n-C14:0CoA) | cytosol | 2.3.1.180 | ATCR1_RS00285 | -
myristoyl-1-acylglycerol-3-phosphate O-acyltransferase | 1-tetradecanoyl-sn-glycerol 3-phosphate + Tetradecanoyl-CoA (n-C14:0CoA) → Coenzyme A + 1,2-ditetradecanoyl-sn-glycerol 3-phosphate | cytosol | 2.3.1.51 | ATCR1_RS23060 or ATCR1_RS04800 | -
CDP-diacylglycerol synthetase (n-C14:0) | CTP + proton + 1,2-ditetradecanoyl-sn-glycerol 3-phosphate → CDP-1,2-ditetradecanoylglycerol + Diphosphate | cytosol | 2.7.7.41 | ATCR1_RS01660 | -
Phosphatidylglycerol synthase (n-C14:0) | CDP-1,2-ditetradecanoylglycerol + Glycerol 3-phosphate → CMP + proton + Phosphatidylglycerophosphate (ditetradecanoyl, n-C14:0) | cytosol | 2.7.8.5 | ATCR1_RS00450 | -
phosphatidylglycerol phosphate phosphatase (n-C14:0) | Water + Phosphatidylglycerophosphate (ditetradecanoyl, n-C14:0) → Phosphatidylglycerol (ditetradecanoyl, n-C14:0) + hydrogenphosphate | cytosol | 3.1.3.27 | ATCR1_RS09465 | -
myristoyl-cardiolipin synthase | 2 Phosphatidylglycerol (ditetradecanoyl, n-C14:0) ⇌ cardiolipin (tetratetradecanoyl, n-C14:0) + Glycerol | cytosol | 2.7.8.- | ATCR1_RS02675 or ATCR1_RS05530 | -
palmitoyl-cardiolipin synthase | 2 Phosphatidylglycerol (dihexadecanoyl, n-C16:0) ⇌ cardiolipin (tetrahexadecanoyl, n-C16:0) + Glycerol | cytosol | 2.7.8.- | ATCR1_RS02675 or ATCR1_RS05530 | -
stearoyl-cardiolipin synthase | 2 Phosphatidylglycerol (dioctadecanoyl, n-C18:0) ⇌ cardiolipin (tetraoctadecanoyl, n-C18:0) + Glycerol | cytosol | 2.7.8.- | ATCR1_RS05530 or ATCR1_RS02675 | -
anteisopentadecanoyl-cardiolipin synthase | 2 Phosphatidylglycerol (12-methyl-tetradecanoyl, anteiso-C15) ⇌ cardiolipin (12-methyl-tetradecanoyl, anteiso-C15) + Glycerol | cytosol | 2.7.8.- | ATCR1_RS05530 or ATCR1_RS02675 | -
anteisoheptadecanoyl-cardiolipin synthase | 2 Phosphatidylglycerol (14-methyl-hexadecanoyl, anteiso-C17) ⇌ cardiolipin (14-methyl-hexadecanoyl, anteiso-C17) + Glycerol | cytosol | 2.7.8.- | ATCR1_RS05530 or ATCR1_RS02675 | -
isotetradecanoyl-cardiolipin synthase | 2 Phosphatidylglycerol (12-methyltridecanoyl, iso-C14) ⇌ cardiolipin (12-methyl-tridecanoyl, iso-C14) + Glycerol | cytosol | 2.7.8.- | ATCR1_RS05530 or ATCR1_RS02675 | -
isopentadecanoyl-cardiolipin synthase | 2 Phosphatidylglycerol (13-methyltetradecanoyl, iso-C15) ⇌ cardiolipin (13-methyl-tetradecanoyl, iso-C15) + Glycerol | cytosol | 2.7.8.- | ATCR1_RS02675 or ATCR1_RS05530 | -
isohexadecanoyl-cardiolipin synthase | 2 Phosphatidylglycerol (14-methylpentadecanoyl, iso-C16) ⇌ cardiolipin (14-methyl-pentadecanoyl, iso-C16) + Glycerol | cytosol | 2.7.8.- | ATCR1_RS05530 or ATCR1_RS02675 | -
isoheptadecanoyl-cardiolipin synthase | 2 Phosphatidylglycerol (15-methyl-hexadecanoyl, iso-C17) ⇌ cardiolipin (15-methyl-hexadecanoyl, iso-C17) + Glycerol | cytosol | 2.7.8.- | ATCR1_RS02675 or ATCR1_RS05530 | -
Glycerol Kinase | ATP + Glycerol → ADP + Glycerol 3-phosphate + proton | cytosol | 2.7.1.30 | ATCR1_RS07920 or ATCR1_RS12560 | -
glycerol-3-phosphate acyltransferase (C12:0) | Dodecanoyl-ACP (n-C12:0ACP) + Glycerol 3-phosphate → 1-acyl-sn-glycerol 3-phosphate(2-) + acyl carrier protein | cytosol | 2.3.1.15 | ATCR1_RS01280 and ATCR1_RS00710 | -
1-tetradecanoyl-sn-glycerol 3-phosphate O-acyltransferase (n-C12:0) | 1-acyl-sn-glycerol 3-phosphate(2-) + Dodecanoyl-ACP (n-C12:0ACP) → acyl carrier protein + 1,2-didodecanoyl-sn-glycerol 3-phosphate | cytosol | 2.3.1.51 | ATCR1_RS04800 or ATCR1_RS23060 | -
CDP-diacylglycerol synthetase (n-C12:0) | CTP + proton + 1,2-didodecanoyl-sn-glycerol 3-phosphate → CDP-1,2-didodecanoylglycerol + Diphosphate | cytosol | 2.7.7.41 | ATCR1_RS01660 | -
Phosphatidylglycerol synthase (n-C12:0) | CDP-1,2-didodecanoylglycerol + Glycerol 3-phosphate → CMP + proton + Phosphatidylglycerophosphate (didodecanoyl, n-C12:0) | cytosol | 2.7.8.5 | ATCR1_RS00450 | -
phosphatidylglycerol phosphate phosphatase (n-C14:0) | Water + Phosphatidylglycerophosphate (didodecanoyl, n-C12:0) → Phosphatidylglycerol (didodecanoyl, n-C12:0) + hydrogenphosphate | cytosol | 3.1.3.27 | ATCR1_RS09465 | -
Phosphatidylserine syntase (n-C12:0) | CDP-1,2-didodecanoylglycerol + L-serine → CMP + proton + phosphatidylserine (didodecanoyl, n-C12:0) | cytosol | 2.7.8.8 | ATCR1_RS00125 | -
Phosphatidylserine decarboxylase (n-C12:0) | proton + phosphatidylserine (didodecanoyl, n-C12:0) → Carbon dioxide + phosphatidylethanolamine (didodecanoyl, n-C12:0) | cytosol | 4.1.1.65 | ATCR1_RS00130 | -
Lysophospholipase L1 (2-acylglycerophosphotidate, n-C12:0) | 1-acyl-sn-glycerol 3-phosphate(2-) + Water → laurate + Glycerol 3-phosphate + proton | cytosol | 3.1.1.5 | ATCR1_RS06970 or ATCR1_RS12585 | -
glycerol-3-phosphate acyltransferase (C14:0) | Glycerol 3-phosphate + Myristoyl-ACP (n-C14:0ACP) → 1-tetradecanoyl-sn-glycerol 3-phosphate + acyl carrier protein | cytosol | 2.3.1.15 | ATCR1_RS01280 and ATCR1_RS00710 | -
1-tetradecanoyl-sn-glycerol 3-phosphate O-acyltransferase (n-C14:0) | 1-tetradecanoyl-sn-glycerol 3-phosphate + Myristoyl-ACP (n-C14:0ACP) → acyl carrier protein + 1,2-ditetradecanoyl-sn-glycerol 3-phosphate | cytosol | 2.3.1.51 | ATCR1_RS23060 or ATCR1_RS04800 | -
Lysophospholipase L1 (2-acylglycerophosphotidate, n-C14:0) | 1-tetradecanoyl-sn-glycerol 3-phosphate + Water → Glycerol 3-phosphate + proton + tetradecanoate (n-C14:0) | cytosol | 3.1.1.5 | ATCR1_RS06970 or ATCR1_RS12585 | -
glycerol-3-phosphate acyltransferase (C14:1) | Glycerol 3-phosphate + cis-tetradec-7-enoyl-[acyl-carrier protein] (n-C14:1) → 1-tetradec-7-enoyl-sn-glycerol 3-phosphate + acyl carrier protein | cytosol | 2.3.1.15 | ATCR1_RS01280 and ATCR1_RS00710 | -
1-tetradec-7-enoyl-sn-glycerol 3-phosphate O-acyltransferase (n-C14:1) | 1-tetradec-7-enoyl-sn-glycerol 3-phosphate + cis-tetradec-7-enoyl-[acyl-carrier protein] (n-C14:1) → acyl carrier protein + 1,2-ditetradec-7-enoyl-sn-glycerol 3-phosphate | cytosol | 2.3.1.51 | ATCR1_RS04800 or ATCR1_RS23060 | -
CDP-diacylglycerol synthetase (n-C14:1) | CTP + proton + 1,2-ditetradec-7-enoyl-sn-glycerol 3-phosphate → CDP-1,2-ditetradec-7-enoylglycerol + Diphosphate | cytosol | 2.7.7.41 | ATCR1_RS01660 | -
Phosphatidylglycerol synthase (n-C14:1) | CDP-1,2-ditetradec-7-enoylglycerol + Glycerol 3-phosphate → CMP + proton + Phosphatidylglycerophosphate (ditetradec-7-enoyl, n-C14:1) | cytosol | 2.7.8.5 | ATCR1_RS00450 | -
phosphatidylglycerol phosphate phosphatase (n-C14:1) | Water + Phosphatidylglycerophosphate (ditetradec-7-enoyl, n-C14:1) → Phosphatidylglycerol (ditetradec-7-enoyl, n-C14:1) + hydrogenphosphate | cytosol | 3.1.3.27 | ATCR1_RS09465 | -
Phosphatidylserine syntase (n-C14:1) | CDP-1,2-ditetradec-7-enoylglycerol + L-serine → CMP + proton + phosphatidylserine (ditetradec-7-enoyl, n-C14:1) | cytosol | 2.7.8.8 | ATCR1_RS00125 | -
Phosphatidylserine decarboxylase (n-C14:1) | proton + phosphatidylserine (ditetradec-7-enoyl, n-C14:1) → Carbon dioxide + phosphatidylethanolamine (ditetradec-7-enoyl, n-C14:1) | cytosol | 4.1.1.65 | ATCR1_RS00130 | -
Lysophospholipase L1 (2-acylglycerophosphotidate, n-C14:1) | 1-tetradec-7-enoyl-sn-glycerol 3-phosphate + Water → Glycerol 3-phosphate + proton + tetradecenoate (n-C14:1) | cytosol | 3.1.1.5 | ATCR1_RS06970 or ATCR1_RS12585 | -
glycerol-3-phosphate acyltransferase (C16:0) | Glycerol 3-phosphate + Palmitoyl-ACP (n-C16:0ACP) → 1-hexadecanoyl-sn-glycerol 3-phosphate + acyl carrier protein | cytosol | 2.3.1.15 | ATCR1_RS00710 and ATCR1_RS01280 | -
palmitoyl-1-acylglycerol-3-phosphate O-acyltransferase | 1-hexadecanoyl-sn-glycerol 3-phosphate + Palmitoyl-CoA (n-C16:0CoA) → Coenzyme A + 1,2-dihexadecanoyl-sn-glycerol 3-phosphate | cytosol | 2.3.1.51 | ATCR1_RS23060 or ATCR1_RS04800 | -
CDP-diacylglycerol synthetase (n-C16:0) | CTP + proton + 1,2-dihexadecanoyl-sn-glycerol 3-phosphate → CDP-1,2-dihexadecanoylglycerol + Diphosphate | cytosol | 2.7.7.41 | ATCR1_RS01660 | -
Phosphatidylglycerol synthase (n-C16:0) | CDP-1,2-dihexadecanoylglycerol + Glycerol 3-phosphate → CMP + proton + Phosphatidylglycerophosphate (dihexadecanoyl, n-C16:0) | cytosol | 2.7.8.5 | ATCR1_RS00450 | -
phosphatidylglycerol phosphate phosphatase (n-C16:0) | Water + Phosphatidylglycerophosphate (dihexadecanoyl, n-C16:0) → Phosphatidylglycerol (dihexadecanoyl, n-C16:0) + hydrogenphosphate | cytosol | 3.1.3.27 | ATCR1_RS09465 | -
Phosphatidylserine syntase (n-C16:0) | CDP-1,2-dihexadecanoylglycerol + L-serine → CMP + proton + phosphatidylserine (dihexadecanoyl, n-C16:0) | cytosol | 2.7.8.8 | ATCR1_RS00125 | -
Phosphatidylserine decarboxylase (n-C16:0) | proton + phosphatidylserine (dihexadecanoyl, n-C16:0) → Carbon dioxide + phosphatidylethanolamine (dihexadecanoyl, n-C16:0) | cytosol | 4.1.1.65 | ATCR1_RS00130 | -
1-hexadecanoyl-sn-glycerol 3-phosphate O-acyltransferase (n-C16:0) | 1-hexadecanoyl-sn-glycerol 3-phosphate + Palmitoyl-ACP (n-C16:0ACP) → acyl carrier protein + 1,2-dihexadecanoyl-sn-glycerol 3-phosphate | cytosol | 2.3.1.51 | ATCR1_RS04800 or ATCR1_RS23060 | -
Lysophospholipase L1 (2-acylglycerophosphotidate, n-C16:0) | 1-hexadecanoyl-sn-glycerol 3-phosphate + Water → Glycerol 3-phosphate + proton + Hexadecanoate (n-C16:0) | cytosol | 3.1.1.5 | ATCR1_RS06970 or ATCR1_RS12585 | -
glycerol-3-phosphate acyltransferase (C16:1) | Glycerol 3-phosphate + cis-hexadec-9-enoyl-[acyl-carrier protein] (n-C16:1) → 1-hexadec-9-enoyl-sn-glycerol 3-phosphate + acyl carrier protein | cytosol | 2.3.1.15 | ATCR1_RS00710 and ATCR1_RS01280 | -
1-hexadec-7-enoyl-sn-glycerol 3-phosphate O-acyltransferase (n-C16:1) | 1-hexadec-9-enoyl-sn-glycerol 3-phosphate + cis-hexadec-9-enoyl-[acyl-carrier protein] (n-C16:1) → acyl carrier protein + 1,2-dihexadec-9-enoyl-sn-glycerol 3-phosphate | cytosol | 2.3.1.51 | ATCR1_RS23060 or ATCR1_RS04800 | -
CDP-diacylglycerol synthetase (n-C16:1) | CTP + proton + 1,2-dihexadec-9-enoyl-sn-glycerol 3-phosphate → CDP-1,2-dihexadec-9-enoylglycerol + Diphosphate | cytosol | 2.7.7.41 | ATCR1_RS01660 | -
Phosphatidylglycerol synthase (n-C16:1) | CDP-1,2-dihexadec-9-enoylglycerol + Glycerol 3-phosphate → CMP + proton + Phosphatidylglycerophosphate (dihexadec-9-enoyl, n-C16:1) | cytosol | 2.7.8.5 | ATCR1_RS00450 | -
phosphatidylglycerol phosphate phosphatase (n-C16:1) | Water + Phosphatidylglycerophosphate (dihexadec-9-enoyl, n-C16:1) → Phosphatidylglycerol (dihexadec-9-enoyl, n-C16:1) + hydrogenphosphate | cytosol | 3.1.3.27 | ATCR1_RS09465 | -
Phosphatidylserine syntase (n-C16:1) | CDP-1,2-dihexadec-9-enoylglycerol + L-serine → CMP + proton + phosphatidylserine (dihexadec-9-enoyl, n-C16:1) | cytosol | 2.7.8.8 | ATCR1_RS00125 | -
Phosphatidylserine decarboxylase (n-C16:1) | proton + phosphatidylserine (dihexadec-9-enoyl, n-C16:1) → Carbon dioxide + phosphatidylethanolamine (dihexadec-9enoyl, n-C16:1) | cytosol | 4.1.1.65 | ATCR1_RS00130 | -
Lysophospholipase L1 (2-acylglycerophosphotidate, n-C16:1) | 1-hexadec-9-enoyl-sn-glycerol 3-phosphate + Water → Glycerol 3-phosphate + proton + Hexadecenoate (n-C16:1) | cytosol | 3.1.1.5 | ATCR1_RS06970 or ATCR1_RS12585 | -
glycerol-3-phosphate acyltransferase (C18:0) | Glycerol 3-phosphate + Octadecanoyl-ACP (n-C18:0ACP) → 1-octadecanoyl-sn-glycerol 3-phosphate + acyl carrier protein | cytosol | 2.3.1.15 | ATCR1_RS01280 and ATCR1_RS00710 | -
stearoyl-1-acylglycerol-3-phosphate O-acyltransferase | 1-octadecanoyl-sn-glycerol 3-phosphate + Stearoyl-CoA (n-C18:0CoA) → Coenzyme A + 1,2-dioctadecanoyl-sn-glycerol 3-phosphate | cytosol | 2.3.1.51 | ATCR1_RS04800 or ATCR1_RS23060 | -
CDP-diacylglycerol synthetase (n-C18:0) | CTP + proton + 1,2-dioctadecanoyl-sn-glycerol 3-phosphate → CDP-1,2-dioctadecanoylglycerol + Diphosphate | cytosol | 2.7.7.41 | ATCR1_RS01660 | -
Phosphatidylglycerol synthase (n-C18:0) | CDP-1,2-dioctadecanoylglycerol + Glycerol 3-phosphate → CMP + proton + Phosphatidylglycerophosphate (dioctadecanoyl, n-C18:0) | cytosol | 2.7.8.5 | ATCR1_RS00450 | -
phosphatidylglycerol phosphate phosphatase (n-C18:0) | Water + Phosphatidylglycerophosphate (dioctadecanoyl, n-C18:0) → Phosphatidylglycerol (dioctadecanoyl, n-C18:0) + hydrogenphosphate | cytosol | 3.1.3.27 | ATCR1_RS09465 | -
Phosphatidylserine syntase (n-C18:0) | CDP-1,2-dioctadecanoylglycerol + L-serine → CMP + proton + phosphatidylserine (dioctadecanoyl, n-C18:0) | cytosol | 2.7.8.8 | ATCR1_RS00125 | -
Phosphatidylserine decarboxylase (n-C18:0) | proton + phosphatidylserine (dioctadecanoyl, n-C18:0) → Carbon dioxide + phosphatidylethanolamine (dioctadecanoyl, n-C18:0) | cytosol | 4.1.1.65 | ATCR1_RS00130 | -
1-octadecanoyl-sn-glycerol 3-phosphate O-acyltransferase (n-C18:0) | 1-octadecanoyl-sn-glycerol 3-phosphate + Octadecanoyl-ACP (n-C18:0ACP) → acyl carrier protein + 1,2-dioctadecanoyl-sn-glycerol 3-phosphate | cytosol | 2.3.1.51 | ATCR1_RS04800 or ATCR1_RS23060 | -
Lysophospholipase L1 (2-acylglycerophosphotidate, n-C18:0) | 1-octadecanoyl-sn-glycerol 3-phosphate + Water → Glycerol 3-phosphate + proton + octadecanoate (n-C18:0) | cytosol | 3.1.1.5 | ATCR1_RS06970 or ATCR1_RS12585 | -
glycerol-3-phosphate acyltransferase (C18:1) | Glycerol 3-phosphate + cis-octadec-11-enoyl-[acyl-carrier protein] (n-C18:1) → 1-octadec-11-enoyl-sn-glycerol 3-phosphate + acyl carrier protein | cytosol | 2.3.1.15 | ATCR1_RS00710 and ATCR1_RS01280 | -
1-octadec-7-enoyl-sn-glycerol 3-phosphate O-acyltransferase (n-C18:1) | 1-octadec-11-enoyl-sn-glycerol 3-phosphate + cis-octadec-11-enoyl-[acyl-carrier protein] (n-C18:1) → acyl carrier protein + 1,2-dioctadec-11-enoyl-sn-glycerol 3-phosphate | cytosol | 2.3.1.51 | ATCR1_RS23060 or ATCR1_RS04800 | -
CDP-diacylglycerol synthetase (n-C18:1) | CTP + proton + 1,2-dioctadec-11-enoyl-sn-glycerol 3-phosphate → CDP-1,2-dioctadec-11-enoylglycerol + Diphosphate | cytosol | 2.7.7.41 | ATCR1_RS01660 | -
Phosphatidylglycerol synthase (n-C18:1) | CDP-1,2-dioctadec-11-enoylglycerol + Glycerol 3-phosphate → CMP + proton + Phosphatidylglycerophosphate (dioctadec-11-enoyl, n-C18:1) | cytosol | 2.7.8.5 | ATCR1_RS00450 | -
phosphatidylglycerol phosphate phosphatase (n-C18:1) | Water + Phosphatidylglycerophosphate (dioctadec-11-enoyl, n-C18:1) → Phosphatidylglycerol (dioctadec-11-enoyl, n-C18:1) + hydrogenphosphate | cytosol | 3.1.3.27 | ATCR1_RS09465 | -
Phosphatidylserine syntase (n-C18:1) | CDP-1,2-dioctadec-11-enoylglycerol + L-serine → CMP + proton + phosphatidylserine (dioctadec-11-enoyl, n-C18:1) | cytosol | 2.7.8.8 | ATCR1_RS00125 | -
Phosphatidylserine decarboxylase (n-C18:1) | proton + phosphatidylserine (dioctadec-11-enoyl, n-C18:1) → Carbon dioxide + phosphatidylethanolamine (dioctadec-11-enoyl, n-C18:1) | cytosol | 4.1.1.65 | ATCR1_RS00130 | -
Lysophospholipase L1 (2-acylglycerophosphotidate, n-C18:1) | 1-octadec-11-enoyl-sn-glycerol 3-phosphate + Water → Glycerol 3-phosphate + proton + octadecenoate (n-C18:1) | cytosol | 3.1.1.5 | ATCR1_RS06970 or ATCR1_RS12585 | -
anteisopentadecanoyl-glycerol-3-phosphate O-acyltransferase | fa4coa,Anteiso-C15:0 CoA Anteisopentadecanoyl-CoA + Glycerol 3-phosphate + proton → 1-anteisopentadecanoyl-sn-glycerol 3-phosphate (12-methyl-tetradecanoyl, anteiso-C15) + Coenzyme A | cytosol | 2.3.1.15 | ATCR1_RS01280 and ATCR1_RS00710 | -
anteisopentadecanoyl-1-acylglycerol-3-phosphate O-acyltransferase | 1-anteisopentadecanoyl-sn-glycerol 3-phosphate (12-methyl-tetradecanoyl, anteiso-C15) + fa4coa,Anteiso-C15:0 CoA Anteisopentadecanoyl-CoA → Coenzyme A + proton + 1,2-dianteisopentadecanoyl-sn-glycerol 3-phosphate (12-methyl-tetradecanoyl, anteiso-C15) | cytosol | 2.3.1.51 | ATCR1_RS23060 or ATCR1_RS04800 | -
anteisopentadecanoyl-phosphatidate cytidylyltransferase | CTP + proton + 1,2-dianteisopentadecanoyl-sn-glycerol 3-phosphate (12-methyl-tetradecanoyl, anteiso-C15) → CDP-1,2-dianteisopentadecanoylglycerol (12-methyl-tetradecanoyl, anteiso-C15) + Diphosphate | cytosol | 2.7.7.41 | ATCR1_RS01660 | -
anteisopentadecanoyl-CDPdiacylglycerolsn-glycerol-3-phosphate 3-phosphatidyltransferase | CDP-1,2-dianteisopentadecanoylglycerol (12-methyl-tetradecanoyl, anteiso-C15) + Glycerol 3-phosphate → CMP + proton + Phosphatidylglycerophosphate (12-methyl-tetradecanoyl, anteiso-C15) | cytosol | 2.7.8.5 | ATCR1_RS00450 | -
anteisopentadecanoyl-Phosphatidylglycerophosphate phosphohydrolase | Water + Phosphatidylglycerophosphate (12-methyl-tetradecanoyl, anteiso-C15) → Phosphatidylglycerol (12-methyl-tetradecanoyl, anteiso-C15) + hydrogenphosphate | cytosol | 3.1.3.27 | ATCR1_RS09465 | -
anteisopentadecanoyl-CDPdiacylglycerol-serine O-phosphatidyltransferase | CDP-1,2-dianteisopentadecanoylglycerol (12-methyl-tetradecanoyl, anteiso-C15) + L-serine → CMP + proton + Phosphatidylserine (12-methyl-tetradecanoyl, anteiso-C15) | cytosol | 2.7.8.8 | ATCR1_RS00125 | -
anteisopentadecanoyl-phosphatidylserine decarboxylase | proton + Phosphatidylserine (12-methyl-tetradecanoyl, anteiso-C15) → Carbon dioxide + Phosphatidylethanolamine (12-methyl-tetradecanoyl, anteiso-C15) | cytosol | 4.1.1.65 | ATCR1_RS00130 | -
anteisoheptadecanoyl-glycerol-3-phosphate O-acyltransferase | fa12coa,Anteiso-C17:0 CoA Anteisoheptadecanoyl-CoA + Glycerol 3-phosphate → 1-anteisoheptadecanoyl-sn-glycerol 3-phosphate (14-methyl-hexadecanoyl, anteiso-C17) + Coenzyme A | cytosol | 2.3.1.15 | ATCR1_RS01280 and ATCR1_RS00710 | -
anteisoheptadecanoyl-1-acylglycerol-3-phosphate O-acyltransferase | 1-anteisoheptadecanoyl-sn-glycerol 3-phosphate (14-methyl-hexadecanoyl, anteiso-C17) + fa12coa,Anteiso-C17:0 CoA Anteisoheptadecanoyl-CoA → Coenzyme A + 1,2-dianteisoheptadecanoyl-sn-glycerol 3-phosphate (14-methyl-hexadecanoyl, anteiso-C17) | cytosol | 2.3.1.51 | ATCR1_RS04800 or ATCR1_RS23060 | -
anteisoheptadecanoyl-phosphatidate cytidylyltransferase | CTP + proton + 1,2-dianteisoheptadecanoyl-sn-glycerol 3-phosphate (14-methyl-hexadecanoyl, anteiso-C17) → CDP-1,2-dianteisoheptadecanoylglycerol (14-methyl-hexadecanoyl, anteiso-C17) + Diphosphate | cytosol | 2.7.7.41 | ATCR1_RS01660 | -
anteisoheptadecanoyl-CDPdiacylglycerolsn-glycerol-3-phosphate 3-phosphatidyltransferase | CDP-1,2-dianteisoheptadecanoylglycerol (14-methyl-hexadecanoyl, anteiso-C17) + Glycerol 3-phosphate → CMP + proton + Phosphatidylglycerophosphate (14-methyl-hexadecanoyl, anteiso-C17) | cytosol | 2.7.8.5 | ATCR1_RS00450 | -
anteisoheptadecanoyl-Phosphatidylglycerophosphate phosphohydrolase | Water + Phosphatidylglycerophosphate (14-methyl-hexadecanoyl, anteiso-C17) → Phosphatidylglycerol (14-methyl-hexadecanoyl, anteiso-C17) + hydrogenphosphate | cytosol | 3.1.3.27 | ATCR1_RS09465 | -
anteisoheptadecanoyl-CDPdiacylglycerol-serine O-phosphatidyltransferase | CDP-1,2-dianteisoheptadecanoylglycerol (14-methyl-hexadecanoyl, anteiso-C17) + L-serine → CMP + proton + Phosphatidylserine (14-methyl-hexadecanoyl, anteiso-C17) | cytosol | 2.7.8.8 | ATCR1_RS00125 | -
anteisoheptadecanoyl-phosphatidylserine decarboxylase | proton + Phosphatidylserine (14-methyl-hexadecanoyl, anteiso-C17) → Carbon dioxide + Phosphatidylethanolamine (14-methyl-hexadecanoyl, anteiso-C17) | cytosol | 4.1.1.65 | ATCR1_RS00130 | -
isotetradecanoyl-glycerol-3-phosphate O-acyltransferase | Glycerol 3-phosphate + proton + fa1coa,Iso-C14:0 CoA Isotetradecanoyl-CoA → 1-isotetradecanoyl-sn-glycerol 3-phosphate (12-methyl-tridecanoyl, iso-C14) + Coenzyme A | cytosol | 2.3.1.15 | ATCR1_RS01280 and ATCR1_RS00710 | -

Subsystem: Glycerophospholipid metabolism